One subsystem of blankName (saracardoso/Metabolic_Models), a genome-scale metabolic model of Homo sapiens: 32 reactions and 48 genes.

1. MAR00712, EC 1.1.1.42
   isocitrate + NADP+ => AKG + CO2 + NADPH  (peroxisome)
   Genes: IDH1 or IDH2
   Evidence: PMID 15173171, 10521434

2. MAR03992, EC 1.6.2.2
   2 ferricytochrome B5 + NADH => 2 ferrocytochrome B5 + H+ + NAD+  (cytosol)
   Genes: CYB5R4 or CYB5R3 or CYB5R1 or CYB5R2 or CYB5R5
   Evidence: PMID 2500149, 6841358, 7294831, 8143727 Closed in the default model.

3. MAR04228, EC 1.13.11.6
   3-hydroxyanthranilate + O2 => 2-amino-3-carboxymuconate semialdehyde + H+  (cytosol)
   Genes: HAAO
   Evidence: PMID 12007609

4. MAR04263, EC 3.6.1.22
   H2O + NAD+ => AMP + 2 H+ + nicotinamide D-ribonucleotide  (cytosol)
   Genes: NUDT12 Closed in the default model.

5. MAR04259, EC 3.5.1.42
   H2O + nicotinamide D-ribonucleotide => H+ + NH3 + nicotinate ribonucleotide  (cytosol)
   Evidence: PMID 7021549 Closed in the default model.

6. MAR04252, EC 3.1.3.5
   H2O + nicotinate ribonucleotide => nicotinate D-ribonucleoside + Pi  (cytosol)
   Genes: ACP3 or NT5C2 or NT5C1A or NT5C3A or NT5C or NT5E or NT5C3B or RBAK or NT5C1B or NT5M or NT5C1B-RDH14
   Evidence: PMID 11690631, 17405878, 6284244, 7999131

7. MAR04253
   ATP + nicotinate D-ribonucleoside => ADP + H+ + nicotinate ribonucleotide  (cytosol)
   Genes: NMRK2 or NMRK1

8. MAR04254, EC 2.4.2.11
   H+ + nicotinate + PRPP <=> nicotinate ribonucleotide + PPi  (cytosol)
   Genes: NAPRT
   Evidence: PMID 17604275

9. MAR04257, EC 2.7.7.1, 2.7.7.18
   ATP + H+ + nicotinate ribonucleotide <=> deamido-NAD + PPi  (cytosol)
   Genes: NMNAT2 or NMNAT3 or NMNAT1

10. MAR04255, EC 3.6.1.22, 3.6.1.9
   deamido-NAD + H2O => AMP + 2 H+ + nicotinate ribonucleotide  (cytosol)
   Genes: NUDT12 or ENPP3 or ENPP1
   Evidence: PMID 11579996, 11946484 Closed in the default model.

11. MAR04260, EC 6.3.5.1
   ATP + deamido-NAD + glutamine + H2O => AMP + glutamate + H+ + NAD+ + PPi  (cytosol)
   Genes: NADSYN1
   Evidence: PMID 11947665, 12547821, 2107886 Closed in the default model.

12. MAR04261, EC 6.3.5.1
   ATP + deamido-NAD + NH3 => AMP + NAD+ + PPi  (cytosol)
   Genes: NADSYN1

13. MAR04662, EC 2.4.2.1
   nicotinate D-ribonucleoside + Pi => H+ + nicotinate + ribose-1-phosphate  (cytosol)
   Genes: PNP
   Evidence: PMID 2301, 37803

14. MAR08791, EC 2.4.2.1
   H+ + nicotinamide + ribose-1-phosphate <=> nicotinamide ribonucleoside + Pi  (cytosol)
   Genes: PNP

15. MAR04265, EC 2.7.1.22
   ATP + nicotinamide ribonucleoside => ADP + H+ + nicotinamide D-ribonucleotide  (cytosol)
   Genes: NMRK2 or NMRK1

16. MAR04262, EC 2.4.2.12
   nicotinamide D-ribonucleotide + PPi <=> H+ + nicotinamide + PRPP  (cytosol)
   Genes: NAMPT
   Evidence: PMID 12555668, 1443581, 14612543, 4344987, 6176238

17. MAR07676, EC 2.1.1.1
   nicotinamide + SAM => 1-methylnicotinamide + SAH  (cytosol)
   Genes: NNMT

18. MAR04251, EC 2.4.2.19
   2 H+ + PRPP + quinolinate => CO2 + nicotinate ribonucleotide + PPi  (cytosol)
   Genes: QPRT
   Evidence: PMID 17868694 Closed in the default model.

19. MAR04264, EC 3.1.3.5
   H2O + nicotinamide D-ribonucleotide => nicotinamide ribonucleoside + Pi  (cytosol)
   Genes: ACP3 or NT5C2 or NT5C1A or NT5C3A or NT5C or NT5E or NT5C3B or NT5C1B or NT5M or NT5C1B-RDH14 Closed in the default model.

20. Nicotinamide-Nucleotide Adenylyltransferase, EC 2.7.4.6
   ATP + H+ + nicotinamide D-ribonucleotide => NAD+ + PPi  (cytosol)
   Genes: NMNAT2 or NMNAT3 Closed in the default model.

21. MAR04267, EC 2.7.7.1
   ATP + H+ + nicotinamide D-ribonucleotide => NAD+ + PPi  (mitochondria)
   Genes: NMNAT2 or NMNAT3 or NMNAT1 Closed in the default model.

22. MAR04269, EC 2.7.1.23
   ATP + NAD+ => ADP + H+ + NADP+  (cytosol)
   Genes: NADK or NADK2
   Evidence: PMID 11594753

23. MAR04270, EC 3.1.3.2
   H2O + NADP+ => NAD+ + Pi  (cytosol)
   Genes: ACP3 or ACP5 or ACP4 or ACP1 or PXYLP1 or ACP6 or ACP7 Closed in the default model.

24. MAR04276, EC 2.7.7.1
   ATP + H+ + nicotinate ribonucleotide => deamido-NAD + PPi  (nucleus)
   Genes: NMNAT1 Closed in the default model.

25. MAR04278, EC 6.3.5.1
   ATP + deamido-NAD + NH3 => AMP + NAD+ + PPi  (nucleus)
   Genes: NADSYN1 Closed in the default model.

26. MAR07142, EC 3.2.2.5
   H2O + NAD+ => ADP-ribose + H+ + nicotinamide  (extracellular)
   Genes: CD38 or BST1 Closed in the default model.

27. MAR07143, EC 3.2.2.5
   H2O + NAD+ => ADP-ribose + H+ + nicotinamide  (cytosol)
   Genes: CD38 or BST1 Closed in the default model.

28. MAR07623, EC 2.4.2.31
   [protein]-L-arginine + NAD+ => [protein]-omega-N-(ADP-D-ribosyl)-L-arginine + H+ + nicotinamide  (cytosol)
   Genes: SIRT6 or ART4 or ART1 or ART3 or ART5 Closed in the default model.

29. MAR07625, EC 2.4.2.31
   [protein]-L-arginine + H2O + NAD+ => [protein] + H+ + N(omega)-(ADP-D-ribosyl)-L-arginine + nicotinamide  (cytosol)
   Genes: SIRT6 or ART4 or ART1 or ART3 or ART5 Closed in the default model.

30. MAR07627, EC 3.2.2.5
   H2O + NADP+ => ADP-ribose-2-phosphate + H+ + nicotinamide  (cytosol)
   Genes: CD38 or BST1 Closed in the default model.

31. MAR08788, EC 3.2.2.5
   H2O + NADP+ => ADP-ribose-2-phosphate + H+ + nicotinamide  (extracellular)
   Genes: CD38 or BST1

32. MAR08790, EC 2.7.7.1
   ATP + H+ + nicotinamide D-ribonucleotide => NAD+ + PPi  (nucleus)
   Genes: NMNAT1 Closed in the default model.

Subsystem: Nicotinate and nicotinamide metabolism